Path2Models BMID000000142251: One carbon pool by folate
Organism: Bifidobacterium bifidum BGN4
20 reactions and 10 genes.
The model assigns no subsystems; reactions are grouped by the KEGG pathway of their KEGG reaction, so a group may be only a fragment of its pathway. Arrows are two-way because the pipeline did not curate directions.

- (6R)-5,10-methylenetetrahydrofolate + dUMP <-> dTMP + dihydrofolate(2-) in the intracellular. 5,10-Methylenetetrahydrofolate:dUMP C-methyltransferase (EC 2.1.1.45), encoded by BBB_1460.
- H(+) + NADH(2-) + dihydrofolate(2-) <-> (6S)-5,6,7,8-tetrahydrofolate + NAD(+) in the intracellular. 5,6,7,8-tetrahydrofolate:NAD+ oxidoreductase (EC 1.5.1.3), encoded by BBB_1459.
- H(+) + NADH(2-) + folate <-> dihydrofolate(2-) + NAD(+) in the intracellular. dihydrofolate:NAD+ oxidoreductase (EC 1.5.1.3), encoded by BBB_1459.
- H(+) + dihydrofolate(2-) + NADPH <-> NADP(+) + (6S)-5,6,7,8-tetrahydrofolate in the intracellular. 5,6,7,8-tetrahydrofolate:NADP+ oxidoreductase (EC 1.5.1.3), encoded by BBB_1459.
- H(+) + NADPH + folate <-> dihydrofolate(2-) + NADP(+) in the intracellular. dihydrofolate:NADP+ oxidoreductase (EC 1.5.1.3), encoded by BBB_1459.
- H(+) + (6R)-5,10-methylenetetrahydrofolate + NADPH <-> 5-methyltetrahydrofolate(2-) + NADP(+) in the intracellular. 5-methyltetrahydrofolate:NADP+ oxidoreductase (EC 1.5.1.20, 1.7.99.5), encoded by BBB_0870.
- H(+) + NADH(2-) + (6R)-5,10-methylenetetrahydrofolate <-> 5-methyltetrahydrofolate(2-) + NAD(+) in the intracellular. 5-methyltetrahydrofolate:NAD+ oxidoreductase (EC 1.5.1.20), encoded by BBB_0870.
- L-methionine zwitterion + (6S)-5,6,7,8-tetrahydrofolate <-> homocysteine zwitterion + 5-methyltetrahydrofolate(2-) in the intracellular. 5-Methyltetrahydrofolate:L-homocysteine S-methyltransferase (EC 2.1.1.13, 2.1.1.14), encoded by BBB_0869.
- 2 H(+) + 2 reduced ferredoxin + (6R)-5,10-methylenetetrahydrofolate <-> 2 oxidized ferredoxin + 5-methyltetrahydrofolate(2-) in the intracellular. 5-methyltetrahydrofolate:ferredoxin oxidoreductase (EC 1.5.7.1), encoded by BBB_0870.
- 2 H(+) + 2 NADH(2-) + folate <-> (6S)-5,6,7,8-tetrahydrofolate + 2 NAD(+) in the intracellular. 5,6,7,8-tetrahydrofolate:NAD+ oxidoreductase (EC 1.5.1.3), encoded by BBB_1459.
- (6R)-5,10-methylenetetrahydrofolate + NAD(+) <-> NADH(2-) + (6R)-5,10-methenyltetrahydrofolate in the intracellular. 5,10-methylenetetrahydrofolate:NAD+ oxidoreductase (EC 1.5.1.15, 1.5.1.5), encoded by BBB_0737.
- H2O + N(1)-(5-phospho-D-ribosyl)glycinamide(1-) + (6R)-5,10-methenyltetrahydrofolate <-> 2 H(+) + N(2)-formyl-N(1)-(5-phospho-D-ribosyl)glycinamide(2-) + (6S)-5,6,7,8-tetrahydrofolate in the intracellular. R04326 (EC 2.1.2.2), encoded by BBB_1281.
- H(+) + N(2)-formyl-N(1)-(5-phospho-D-ribosyl)glycinamide(2-) + (6S)-5,6,7,8-tetrahydrofolate <-> 10-formyltetrahydrofolate(2-) + N(1)-(5-phospho-D-ribosyl)glycinamide(1-) in the intracellular. 10-Formyltetrahydrofolate:5'-phosphoribosylglycinamide formyltransferase (EC 2.1.2.2), encoded by BBB_1281 or BBB_0179 or BBB_0932.
- 10-formyltetrahydrofolate(2-) + 5-amino-1-(5-phospho-D-ribosyl)imidazole-4-carboxamide(2-) <-> 5-formamido-1-(5-phospho-D-ribosyl)imidazole-4-carboxamide(2-) + (6S)-5,6,7,8-tetrahydrofolate in the intracellular. 10-Formyltetrahydrofolate:5'-phosphoribosyl-5-amino-4-imidazolecarboxamide formyltransferase (EC 2.1.2.3), encoded by BBB_0932 or BBB_0179 or BBB_1281.
- (6S)-5,6,7,8-tetrahydrofolate + N-formylmethionyl-tRNA(fMet) <-> 10-formyltetrahydrofolate(2-) + Met-tRNA(Met) in the intracellular. 10-Formyltetrahydrofolate:L-methionyl-tRNA N-formyltransferase (EC 2.1.2.9), encoded by BBB_0612.
- H2O + (6R)-5,10-methenyltetrahydrofolate <-> H(+) + 10-formyltetrahydrofolate(2-) in the intracellular. 5,10-Methenyltetrahydrofolate 5-hydrolase (decyclizing) (EC 3.5.4.9, 6.3.4.3), encoded by BBB_0737.
- ATP + formate + (6S)-5,6,7,8-tetrahydrofolate <-> 10-formyltetrahydrofolate(2-) + ADP + phosphate in the intracellular. Formate:tetrahydrofolate ligase (ADP-forming) (EC 3.5.4.9, 6.3.4.3), encoded by BBB_0179 or BBB_0932 or BBB_1281.
- 2 H(+) + 2 NADPH + folate <-> 2 NADP(+) + (6S)-5,6,7,8-tetrahydrofolate in the intracellular. 5,6,7,8-tetrahydrofolate:NADP+ oxidoreductase (EC 1.5.1.3), encoded by BBB_1459.
- (6R)-5,10-methylenetetrahydrofolate + NADP(+) <-> (6R)-5,10-methenyltetrahydrofolate + NADPH in the intracellular. 5,10-methylenetetrahydrofolate:NADP+ oxidoreductase (EC 1.5.1.5), encoded by BBB_0737.
- H(+) + ATP + 5-Formyltetrahydrofolate <-> H(+) + (6R)-5,10-methenyltetrahydrofolate + ADP + phosphate in the intracellular. 5-Formyltetrahydrofolate cyclo-ligase (ADP-forming) (EC 6.3.3.2), encoded by BBB_1563.

Genes: BBB_1281, BBB_0179, BBB_0932, BBB_1460, BBB_1459, BBB_0870, BBB_0737, BBB_1563, BBB_0612, BBB_0869